One subsystem of KBase model GCF_000816345.1, a genome-scale metabolic model of Campylobacter volucris LMG 24379: 5 reactions and 2 genes.
The model file names no subsystems; reactions are grouped by the subsystem or pathway that their identifiers have in BiGG, VMH, KEGG or MetaCyc, so a group may be only a fragment of its pathway.

1. (S)-2-Aceto-2-hydroxybutanoate:NADP+ oxidoreductase (isomerizing), EC 1.1.1.86, 5.4.99.3
   2-Aceto-2-hydroxybutanoate ⇌ (R)-3-Hydroxy-3-methyl-2-oxopentanoate  (cytosol)
   Genes: CVOL_RS04645

2. (R)-2,3-Dihydroxy-3-methylpentanoate:NADP+ oxidoreductase (isomerizing), EC 1.1.1.86
   NADP + 2,3-Dihydroxy-3-methylvalerate ⇌ NADPH + H+ + (R)-3-Hydroxy-3-methyl-2-oxopentanoate  (cytosol)
   Genes: CVOL_RS04645

3. (R)-2,3-Dihydroxy-3-methylpentanoate hydro-lyase, EC 4.2.1.9
   2,3-Dihydroxy-3-methylvalerate → H2O + 3MOP  (cytosol)
   Genes: CVOL_RS07640

4. (R)-2,3-Dihydroxy-3-methylbutanoate:NADP+ oxidoreductase (isomerizing), EC 1.1.1.86
   NADP + 2,3-Dihydroxy-isovalerate ⇌ NADPH + H+ + 2-Oxo-3-hydroxyisovalerate  (cytosol)
   Genes: CVOL_RS04645

5. acetyl-CoA:3-methyl-2-oxobutanoate C-acetyltransferase (thioester-hydrolysing, carboxymethyl-forming), EC 2.3.3.13, 4.1.3.12
   H2O + Acetyl-CoA + 3-Methyl-2-oxobutanoate → CoA + H+ + 2-Isopropylmalate  (cytosol)

Subsystem: Valine, leucine and isoleucine biosynthesis